Peptidoglycan biosynthesis in Schleiferilactobacillus harbinensis DSM 16991
Subsystem of Lactobacillus harbinensis DSM 16991 (Tjmoutinho/Lactobacillus), a genome-scale metabolic model of Schleiferilactobacillus harbinensis DSM 16991. It holds 7 reactions and 5 genes.
The model file names no subsystems; reactions are grouped by the subsystem or pathway that their identifiers have in BiGG, VMH, KEGG or MetaCyc, so a group may be only a fragment of its pathway.

reaction | equation | compartment | EC | gene rule | PMID
rxn02009_c: UDP-N-acetylmuramoyl-L-alanyl-D-glutamate:L-lysine gamma-ligase (ADP-forming) | ATP + L-Lysine + UDP-N-acetylmuramoyl-L-alanyl-D-glutamate <=> ADP + Phosphate + H+ + UDP-N-acetylmuramoyl-L-alanyl-D-glutamyl-L-lysine | cytosol | 6.3.2.7 | 1122147_._4_._peg_._1519 | -
rxn03901_c: Undecaprenyl-diphosphate phosphohydrolase | H2O + Bactoprenyl diphosphate => Phosphate + 2 H+ + Undecaprenylphosphate | cytosol | 3.6.1.27 | 1122147_._4_._peg_._886 | -
rxn03903_c: UDPMurAc(oyl-L-Ala-D-gamma-Glu-L-Lys-D-Ala-D-Ala):undecaprenyl-phosphate phospho-N-acetylmuramoyl-pentapeptide-transferase | Undecaprenylphosphate + UDPMurAc(oyl-L-Ala-D-gamma-Glu-L-Lys-D-Ala-D-Ala) <=> UMP + MurAc(oyl-L-Ala-D-gamma-Glu-L-Lys-D-Ala-D-Ala)-diphospho- undecaprenol | cytosol | 2.7.8.13 | 1122147_._4_._peg_._2016 | -
rxn03904_c: UDP-N-acetylmuramoyl-L-alanyl-gamma-D-glutamyl-meso-2,6-diaminopimeloyl-D-alanyl-D-alanine:undecaprenyl-phosphate phospho-N-acetylmuramoyl-pentapeptide-transferase | Undecaprenylphosphate + UDP-N-acetylmuramoyl-L-alanyl-D-glutamyl-6-carboxy-L-lysyl-D-alanyl- D-alanine <=> UMP + Undecaprenyl-diphospho-N-acetylmuramoyl-L-alanyl-D-glutamyl-meso-2-6-diaminopimeloyl-D-alanyl-D-alanine | cytosol | 2.7.8.13 | 1122147_._4_._peg_._2016 | -
rxn03408_c: UDP-N-acetyl-D-glucosamine:undecaprenyl-diphospho-N-acetylmuramoyl-L-alanyl-gamma-D-glutamyl-meso-2,6-diaminopimeloyl-D-alanyl-D-alanine 4-beta-N-acetylglucosaminlytransferase | UDP-N-acetylglucosamine + Undecaprenyl-diphospho-N-acetylmuramoyl-L-alanyl-D-glutamyl-meso-2-6-diaminopimeloyl-D-alanyl-D-alanine <=> UDP + Undecaprenyl-diphospho-N-acetylmuramoyl--N-acetylglucosamine-L-ala-D-glu-meso-2-6-diaminopimeloyl-D-ala-D-ala | cytosol | 2.4.1.227 | 1122147_._4_._peg_._2014 | -
rxn03933_c: UDP-N-acetyl-D-glucosamine:N-acetyl-alpha-D-muramyl(oyl-L-Ala-gamma-D-Glu-L-Lys-D-Ala-D-Ala)-diphosphoundecaprenol 4-beta-N-acetylglucosaminlytransferase | UDP-N-acetylglucosamine + MurAc(oyl-L-Ala-D-gamma-Glu-L-Lys-D-Ala-D-Ala)-diphospho- undecaprenol <=> UDP + Undecaprenyl-diphospho-N-acetylmuramoyl-(N-acetylglucosamine)-L-alanyl-gamma-D-glutamyl-L-lysyl-D-alanyl-D-alanine | cytosol | 2.4.1.227 | 1122147_._4_._peg_._2014 | -
rxn03407_c: Undecaprenyl-diphospho-N-acetylmuramoyl-(N-acetylglucosamine)-L-alanyl-gamma-D-glutamyl-L-lysyl-D-alanyl-D-alanine:ammonia ligase (ADP-forming) | ATP + NH3 + Undecaprenyl-diphospho-N-acetylmuramoyl-(N-acetylglucosamine)-L-alanyl-gamma-D-glutamyl-L-lysyl-D-alanyl-D-alanine => ADP + Phosphate + H+ + Undecaprenyl-diphospho-N-acetylmuramoyl-(N-acetylglucosamine)-L-alanyl-D-isoglutaminyl-L-lysyl-D-alanyl-D-alanine | cytosol | 6.3.5.- | 1122147_._4_._peg_._1510 | -